CG (cumbof/muODE): reductive monocarboxylic acid cycle
Organism: an organism or community that the file does not name
3 reactions and 3 genes.

1. propanoyl-CoA:formate C-propanoyltransferase, EC 2.3.1.-, 2.3.1.54
   CoA + 2-Oxobutyrate → Formate + Propionyl-CoA  (cytosol)
   Genes: CP102272_1_380

2. Acetyl-CoA:formate C-acetyltransferase, EC 2.3.1.54
   Pyruvate + CoA → Formate + Acetyl-CoA  (cytosol)
   Genes: CP102272_1_1608 or CP102272_1_3788 or CP102272_1_380

3. pyruvate ferredoxin oxidoreductase, EC 1.2.7.1
   H+ + CO2 + Acetyl-CoA + 2 Reducedferredoxin ⇌ Pyruvate + CoA + 2 Oxidizedferredoxin  (cytosol)

Genes: CP102272_1_1608, CP102272_1_3788, CP102272_1_380